EMBL GEMs Pirellula staleyi DSM 6068: Transport, extracellular
Organism: Pirellula staleyi DSM 6068
27 reactions and 11 genes.
The model file names no subsystems; reactions are grouped by the subsystem or pathway that their identifiers have in BiGG, VMH, KEGG or MetaCyc, so a group may be only a fragment of its pathway.

- Acetaldehyde [extracellular space] <-> Acetaldehyde [cytosol]. Acetaldehyde reversible transport, spontaneous (no gene).
- N-Acetylneuraminate [extracellular space] + H+ [extracellular space] -> N-Acetylneuraminate [cytosol] + H+ [cytosol]. N-acetylneuraminate proton symport, encoded by WP_012910604.1.
- 2-Oxoglutarate [extracellular space] + H+ [extracellular space] <-> 2-Oxoglutarate [cytosol] + H+ [cytosol]. 2 oxoglutarate reversible transport via symport, no gene assigned.
- CO2 [extracellular space] <-> CO2 [cytosol]. CO2 transporter via diffusion, spontaneous (no gene).
- Deoxyadenosine [extracellular space] + H+ [extracellular space] -> Deoxyadenosine [cytosol] + H+ [cytosol]. Deoxyadenosine transport in via proton symport, encoded by WP_012908971.1.
- Deoxycytidine [extracellular space] + H+ [extracellular space] -> Deoxycytidine [cytosol] + H+ [cytosol]. Deoxycytidine transport in via proton symport, encoded by WP_012908971.1.
- Deoxyuridine [extracellular space] + H+ [extracellular space] -> Deoxyuridine [cytosol] + H+ [cytosol]. Deoxyuridine transport in via proton symport, encoded by WP_012908971.1.
- Formate [extracellular space] <-> Formate [cytosol]. Formate transport via diffusion, no gene assigned.
- L-Fucose [extracellular space] + H+ [extracellular space] <-> L-Fucose [cytosol] + H+ [cytosol]. L-fucose transport via proton symport, no gene assigned.
- D-Glyceraldehyde [extracellular space] <-> D-Glyceraldehyde [cytosol]. Glyceraldehyde facilitated diffusion, encoded by WP_012913534.1.
- Glycerol [cytosol] <-> Glycerol [extracellular space]. Glycerol transport via channel, encoded by WP_012913534.1.
- Reduced glutathione [extracellular space] -> Reduced glutathione [cytosol]. Glutathione transport, no gene assigned.
- H2O [extracellular space] <-> H2O [cytosol]. H2O transport via diffusion, spontaneous (no gene).
- Hydrogen sulfide [extracellular space] <-> Hydrogen sulfide [cytosol]. H2St, spontaneous (no gene).
- H+ [extracellular space] + Potassium [extracellular space] -> H+ [cytosol] + Potassium [cytosol]. Potassium reversible transport  via proton symport, encoded by WP_012909462.1 or WP_012911208.1.
- H+ [extracellular space] + L-Lactate [extracellular space] <-> H+ [cytosol] + L-Lactate [cytosol]. L lactate reversible transport via proton symport, encoded by WP_012912081.1.
- Sodium [cytosol] + H+ [extracellular space] -> H+ [cytosol] + Sodium [extracellular space]. Sodium proton antiporter  HNA is 11, encoded by WP_012912988.1.
- Ammonium [extracellular space] <-> Ammonium [cytosol]. Ammonia reversible transport, spontaneous (no gene).
- O2 [extracellular space] <-> O2 [cytosol]. O2 transport  diffusion, spontaneous (no gene).
- H+ [extracellular space] + Phosphate [extracellular space] <-> H+ [cytosol] + Phosphate [cytosol]. Phosphate reversible transport via symport, encoded by WP_052303654.1.
- H+ [extracellular space] + (R)-Pantothenate [extracellular space] <-> H+ [cytosol] + (R)-Pantothenate [cytosol]. Pantothenate reversible transport via proton symport, encoded by WP_012910483.1.
- Sodium [extracellular space] + (R)-Pantothenate [extracellular space] <-> Sodium [cytosol] + (R)-Pantothenate [cytosol]. Pantothenate sodium symporter, encoded by WP_012911713.1.
- Ornithine [cytosol] + Putrescine [extracellular space] <-> Putrescine [cytosol] + Ornithine [extracellular space]. Putrescine/ornithine antiporter, encoded by WP_012911664.1.
- H+ [extracellular space] + Pyruvate [extracellular space] <-> H+ [cytosol] + Pyruvate [cytosol]. Pyruvate transport in via proton symport, encoded by WP_012912081.1.
- Urea [extracellular space] <-> Urea [cytosol]. Urea transport via facilitate diffusion, encoded by WP_012913534.1.
- H+ [extracellular space] + Uridine [extracellular space] -> H+ [cytosol] + Uridine [cytosol]. Uridine transport in via proton symport, encoded by WP_012908971.1.
- Xanthine [extracellular space] <-> Xanthine [cytosol]. Xanthine reversible transport, no gene assigned.